Phospholipid Biosynthesis CL(16:0/16:0/19:0cycw7/15:0cycw5) (SMP0001302, PW001286)

Organism: Escherichia coli
Category: Metabolite Pathway / Metabolic

Description:
Phospholipids are membrane components in E. coli. The major phospholipids of E. coli are phosphatidylethanolamine, phosphatidylglycerol, and cardiolipin. All phospholipids contain sn-glycerol-3-phosphate esterified with fatty acids at the sn-1 and sn-2 positions. The reaction starts from a glycerone phosphate (dihydroxyacetone phosphate) produced in glycolysis. The glycerone phosphate is transformed into an sn-glycerol 3-phosphate (glycerol 3 phosphate) by NADPH-driven glycerol-3-phosphate dehydrogenase. sn-Glycerol 3-phosphate is transformed to a 1-acyl-sn-glycerol 3-phosphate (lysophosphatidic acid). This can be achieved by an sn-glycerol-3-phosphate acyltransferase that interacts either with a long-chain acyl-CoA or with an acyl-[acp]. The 1-acyl-sn-glycerol 3-phosphate is transformed into a 1,2-diacyl-sn-glycerol 3-phosphate (phosphatidic acid) through a 1-acylglycerol-3-phosphate O-acyltransferase. This compound is then converted into a CPD-diacylglycerol through a CTP phosphatidate cytididyltransferase. CPD-diacylglycerol can be transformed either into an L-1-phosphatidylserine or an L-1-phosphatidylglycerol-phosphate through a phosphatidylserine synthase or a phosphatidylglycerophosphate synthase, respectively. The L-1-phosphatidylserine transforms into L-1-phosphatidylethanolamine through a phosphatidylserine decarboxylase. On the other hand, L-1-phosphatidylglycerol-phosphate gets transformed into an L-1-phosphatidyl-glycerol through a phosphatidylglycerophosphatase. These 2 products combine to produce a cardiolipin and an ethanolamine. The L-1 phosphatidyl-glycerol can also interact with cardiolipin synthase resulting in a glycerol and a cardiolipin.

Steps:
1. Dihydroxyacetone phosphate + Hydrogen Ion + NADPH => NADP + Glycerol 3-phosphate; enzyme: glycerol-3-phosphate dehydrogenase (aerobic) (gpsA); EC 1.1.1.94
2. Acyl carrier protein (acpP) + Glycerol 3-phosphate => Acyl carrier protein (acpP) + LPA(18:1(9Z)/0:0); enzyme: Glycerol-3-phosphate acyltransferase (plsB)
3. LPA(18:1(9Z)/0:0) + Stearoyl-CoA => Coenzyme A + DG(19:1(9Z)/18:1(9Z)/0:0); enzyme: 1-acyl-sn-glycerol-3-phosphate acyltransferase (plsC)
4. Cytidine triphosphate + Hydrogen Ion + DG(19:1(9Z)/18:1(9Z)/0:0) => CDP-DG(19:1(9Z)/18:1(9Z)) + Pyrophosphate; enzyme: Phosphatidate cytidylyltransferase (cdsA)
5. CDP-DG(19:1(9Z)/18:1(9Z)) + Glycerol 3-phosphate => Cytidine monophosphate + Hydrogen Ion + PGP(18:1(9Z)/18:1(9Z)); enzyme: CDP-diacylglycerol--glycerol-3-phosphate 3-phosphatidyltransferase (pgsA)
6. CDP-DG(19:1(9Z)/18:1(9Z)) + L-Serine => Cytidine monophosphate + Hydrogen Ion + PS(19:iso/18:1(9Z)); enzyme: CDP-diacylglycerol--serine O-phosphatidyltransferase (pssA)
7. Acyl carrier protein (acpP) + LPA(18:1(9Z)/0:0) => Acyl carrier protein (acpP) + DG(19:1(9Z)/18:1(9Z)/0:0); enzyme: 1-acyl-sn-glycerol-3-phosphate acyltransferase (plsC)
8. Octadecenoyl-CoA (N-C18:1CoA) + Glycerol 3-phosphate => Coenzyme A + LPA(18:1(9Z)/0:0); enzyme: Glycerol-3-phosphate acyltransferase (plsB)
9. Hydrogen ion + PS(15:0/19:iso) => PE(15:0/19:iso) + Carbon dioxide; enzyme: Phosphatidylserine decarboxylase proenzyme (psd)
10. Water + PGP(16:0/16:0) => PG(16:0/16:0) + Phosphate; enzyme: phosphatidylglycerophosphatase (pgpB, pgpA)
11. PG(16:0/16:0) + PE(15:0/19:iso) => Ethanolamine + CL(16:0/16:0/19:0cycv8c/15:0cyclo); enzyme: cardiolipin synthase c (clsC)

Linked pathways:
glycolysis and pyruvate dehydrogenase (SMP00807)

Proteins:
1-acyl-sn-glycerol-3-phosphate acyltransferase (plsC, P26647); Glycerol-3-phosphate dehydrogenase [NAD(P)+] (gpsA, P0A6S7); Phosphatidylglycerophosphatase A (pgpA, P18200); CDP-diacylglycerol--serine O-phosphatidyltransferase (pssA, P23830); Acyl carrier protein (acpP, P0A6A8); Glycerol-3-phosphate acyltransferase (plsB, P0A7A7); CDP-diacylglycerol--glycerol-3-phosphate 3-phosphatidyltransferase (pgsA, P0ABF8); cardiolipin synthase c (clsC, P75919); Phosphatidate cytidylyltransferase (cdsA, P0ABG1); Phosphatidylserine decarboxylase proenzyme (psd, P0A8K1); Phosphatidylglycerophosphatase B (pgpB, P0A924)

Metabolites:
CDP-DG(19:1(9Z)/18:1(9Z)); CL(16:0/16:0/19:0cycv8c/15:0cyclo); Carbon dioxide; Coenzyme A; Cytidine monophosphate; Cytidine triphosphate; DG(19:1(9Z)/18:1(9Z)/0:0); Dihydroxyacetone phosphate; Ethanolamine; Glycerol 3-phosphate; Hydrogen Ion; Hydrogen ion; L-Serine; LPA(18:1(9Z)/0:0); NADP; NADPH; Octadecenoyl-CoA (N-C18:1CoA); PE(15:0/19:iso); PG(16:0/16:0); PGP(16:0/16:0); PGP(18:1(9Z)/18:1(9Z)); PS(15:0/19:iso); PS(19:iso/18:1(9Z)); Phosphate; Pyrophosphate; Stearoyl-CoA; Water

References:
PMID 26443744, PMID 8041620, PMID 9278503, PMID 16738553, PMID 10074094, PMID 6251087, PMID 6997313, PMID 1557036, PMID 2995358, PMID 2002065, PMID 9205837, PMID 3042771, PMID 7610040, PMID 3003065, PMID 8195097, PMID 9097040, PMID 2846511, PMID 8940025